One subsystem of AGORA2 Streptococcus mutans U138, a genome-scale metabolic model of Streptococcus mutans U138, version 2.01: 128 reactions and 37 genes.

1. 14-methyl-hexa-decanoyl-ACP[acyl-carrier-protein] transferase, EC 2.3.1.180
   14-methyl-hexa-decanoyl-ACP + CoA ⇌ acyl carrier protein + fa12coa,Anteiso-C17:0 CoA Anteisoheptadecanoyl-CoA  (cytosol)
   Genes: SMU60_RS03970 or WP_002268090.1 or SMU60_RS02855
   MetaNetX MNXR53361

2. 2-methylbutanoyl-CoA[acyl-carrier-protein] transferase, EC 2.3.1.180
   2-methylbutanoyl-CoA(4-) + acyl carrier protein ⇌ 2-methylbutanoyl-ACP,2-methylbutyryl-ACP + CoA  (cytosol)
   Genes: WP_002268090.1 or SMU60_RS02855 or SMU60_RS03970
   MetaNetX MNXR53357

3. 12-methyl-tetra-decanoyl-ACP[acyl-carrier-protein] transferase, EC 2.3.1.180
   12-methyl-tetra-decanoyl-ACP + CoA ⇌ acyl carrier protein + fa4coa,Anteiso-C15:0 CoA Anteisopentadecanoyl-CoA  (cytosol)
   Genes: SMU60_RS02855 or WP_002268090.1 or SMU60_RS03970
   MetaNetX MNXR53360

4. 2-methylpropionyl-CoA[acyl-carrier-protein] transferase, EC 2.3.1.180
   acyl carrier protein + isobutyryl-CoA(4-) ⇌ 2-methylpropionyl-ACP,isobutyryl-ACP + CoA  (cytosol)
   Genes: SMU60_RS02855 or WP_002268090.1 or SMU60_RS03970
   MetaNetX MNXR53359

5. 14-methyl-pentadecanoyl-ACP[acyl-carrier-protein] transferase, EC 2.3.1.180
   14-methyl-pentadecanoyl-ACP + CoA ⇌ acyl carrier protein + fa6coa,Iso-C16:0 CoA Isohexadecanoyl-CoA  (cytosol)
   Genes: WP_002268090.1 or SMU60_RS02855 or SMU60_RS03970
   MetaNetX MNXR53365

6. 15-methyl-hexa-decanoyl-ACP[acyl-carrier-protein] transferase, EC 2.3.1.180
   15-methyl-hexa-decanoyl-ACP + CoA ⇌ acyl carrier protein + fa11coa, Iso-C17:0 CoA Isoheptadecanoyl-CoA  (cytosol)
   Genes: SMU60_RS03970 or SMU60_RS02855 or WP_002268090.1
   MetaNetX MNXR53363

7. 13-methyl-tetra-decanoyl-ACP[acyl-carrier-protein] transferase, EC 2.3.1.180
   13-methyl-tetra-decanoyl-ACP + CoA ⇌ acyl carrier protein + fa3coa,Iso-C15:0 CoA Isopentadecanoyl-CoA  (cytosol)
   Genes: WP_002268090.1 or SMU60_RS02855 or SMU60_RS03970
   MetaNetX MNXR53362

8. 12-methyl-tridecanoyl-ACP[acyl-carrier-protein] transferase, EC 2.3.1.180
   12-methyl-tridecanoyl-ACP + CoA ⇌ acyl carrier protein + fa1coa,Iso-C14:0 CoA Isotetradecanoyl-CoA  (cytosol)
   Genes: SMU60_RS03970 or SMU60_RS02855 or WP_002268090.1
   MetaNetX MNXR53364

9. 3-methylbutanoyl-CoA[acyl-carrier-protein] transferase, EC 2.3.1.180
   acyl carrier protein + Isovaleryl-CoA ⇌ 3-methylbutanoyl-ACP,isovaleryl-ACP + CoA  (cytosol)
   Genes: SMU60_RS03970 or WP_002268090.1 or SMU60_RS02855
   MetaNetX MNXR53358

10. hexadecanoyl-ACP[acyl-carrier-protein] transferase, EC 2.3.1.180
   CoA + Palmitoyl-ACP (n-C16:0ACP) ⇌ acyl carrier protein + Palmitoyl-CoA (n-C16:0CoA)  (cytosol)
   Genes: SMU60_RS03970 or WP_002268090.1 or SMU60_RS02855
   MetaNetX MNXR78083

11. stearyl-ACP[acyl-carrier-protein] transferase, EC 2.3.1.180
   CoA + Octadecanoyl-ACP (n-C18:0ACP) ⇌ acyl carrier protein + Stearoyl-CoA (n-C18:0CoA)  (cytosol)
   Genes: SMU60_RS03970 or SMU60_RS02855 or WP_002268090.1
   MetaNetX MNXR53368

12. tetradecanoyl-ACP[acyl-carrier-protein] transferase, EC 2.3.1.180
   CoA + Myristoyl-ACP (n-C14:0ACP) ⇌ acyl carrier protein + Tetradecanoyl-CoA (n-C14:0CoA)  (cytosol)
   Genes: WP_002268090.1 or SMU60_RS02855 or SMU60_RS03970
   MetaNetX MNXR53366

13. myristoyl-1-acylglycerol-3-phosphate O-acyltransferase, EC 2.3.1.51
   1-tetradecanoyl-sn-glycerol 3-phosphate + Tetradecanoyl-CoA (n-C14:0CoA) → CoA + 1,2-ditetradecanoyl-sn-glycerol 3-phosphate  (cytosol)
   Genes: SMU60_RS02565 or WP_002265384.1
   MetaNetX MNXR94333

14. CDP-diacylglycerol synthetase (n-C14:0), EC 2.7.7.41
   CTP + H+ + 1,2-ditetradecanoyl-sn-glycerol 3-phosphate → CDP-1,2-ditetradecanoylglycerol + Diphosphate  (cytosol)
   Genes: I6L88_RS00795 or SMU60_RS07040
   MetaNetX MNXR82152

15. Phosphatidylglycerol synthase (n-C14:0), EC 2.7.8.5
   CDP-1,2-ditetradecanoylglycerol + Glycerol 3-phosphate → CMP + H+ + Phosphatidylglycerophosphate (ditetradecanoyl, n-C14:0)  (cytosol)
   Genes: WP_002262451.1 or SMU60_RS08560
   MetaNetX MNXR69693

16. phosphatidylglycerol phosphate phosphatase (n-C14:0), EC 3.1.3.27
   H2O + Phosphatidylglycerophosphate (ditetradecanoyl, n-C14:0) → Phosphatidylglycerol (ditetradecanoyl, n-C14:0) + phosphate  (cytosol)
   Genes: SMU60_RS02335
   MetaNetX MNXR94243

17. myristoyl-cardiolipin synthase, EC 2.7.8.-
   2 Phosphatidylglycerol (ditetradecanoyl, n-C14:0) ⇌ cardiolipin (tetratetradecanoyl, n-C14:0) + Glycerol  (cytosol)
   Genes: SMU60_RS06715
   MetaNetX MNXR94338

18. palmitoyl-cardiolipin synthase, EC 2.7.8.-
   2 Phosphatidylglycerol (dihexadecanoyl, n-C16:0) ⇌ cardiolipin (tetrahexadecanoyl, n-C16:0) + Glycerol  (cytosol)
   Genes: SMU60_RS06715
   MetaNetX MNXR80553

19. stearoyl-cardiolipin synthase, EC 2.7.8.-
   2 Phosphatidylglycerol (dioctadecanoyl, n-C18:0) ⇌ cardiolipin (tetraoctadecanoyl, n-C18:0) + Glycerol  (cytosol)
   Genes: SMU60_RS06715
   MetaNetX MNXR80555

20. anteisopentadecanoyl-cardiolipin synthase, EC 2.7.8.-
   2 Phosphatidylglycerol (12-methyl-tetradecanoyl, anteiso-C15) ⇌ cardiolipin (12-methyl-tetradecanoyl, anteiso-C15) + Glycerol  (cytosol)
   Genes: SMU60_RS06715
   MetaNetX MNXR80560

21. anteisoheptadecanoyl-cardiolipin synthase, EC 2.7.8.-
   2 Phosphatidylglycerol (14-methyl-hexadecanoyl, anteiso-C17) ⇌ cardiolipin (14-methyl-hexadecanoyl, anteiso-C17) + Glycerol  (cytosol)
   Genes: SMU60_RS06715
   MetaNetX MNXR80557

22. isotetradecanoyl-cardiolipin synthase, EC 2.7.8.-
   2 Phosphatidylglycerol (12-methyltridecanoyl, iso-C14) ⇌ cardiolipin (12-methyl-tridecanoyl, iso-C14) + Glycerol  (cytosol)
   Genes: SMU60_RS06715
   MetaNetX MNXR80558

23. isopentadecanoyl-cardiolipin synthase, EC 2.7.8.-
   2 Phosphatidylglycerol (13-methyltetradecanoyl, iso-C15) ⇌ cardiolipin (13-methyl-tetradecanoyl, iso-C15) + Glycerol  (cytosol)
   Genes: SMU60_RS06715
   MetaNetX MNXR80559

24. isohexadecanoyl-cardiolipin synthase, EC 2.7.8.-
   2 Phosphatidylglycerol (14-methylpentadecanoyl, iso-C16) ⇌ cardiolipin (14-methyl-pentadecanoyl, iso-C16) + Glycerol  (cytosol)
   Genes: SMU60_RS06715
   MetaNetX MNXR80561

25. isoheptadecanoyl-cardiolipin synthase, EC 2.7.8.-
   2 Phosphatidylglycerol (15-methyl-hexadecanoyl, iso-C17) ⇌ cardiolipin (15-methyl-hexadecanoyl, iso-C17) + Glycerol  (cytosol)
   Genes: SMU60_RS06715
   MetaNetX MNXR80556

26. Glycerol dehydrogenase, EC 1.1.1.6
   Glycerol + NAD+ → glycerone + H+ + NADH  (cytosol)
   Genes: (SMU60_RS01005 or SMU60_RS03075 or WP_002280802.1 or I6L88_RS06615) or (SMU60_RS03075 or SMU60_RS01005 or I6L88_RS06615 or WP_002280802.1)
   MetaNetX MNXR69172

27. stearoyl-1-acylglycerol-3-phosphate O-acyltransferase, EC 2.3.1.51
   1-octadecanoyl-sn-glycerol 3-phosphate + Stearoyl-CoA (n-C18:0CoA) → CoA + 1,2-dioctadecanoyl-sn-glycerol 3-phosphate  (cytosol)
   Genes: SMU60_RS02565 or WP_002265384.1
   MetaNetX MNXR94334

28. CDP-diacylglycerol synthetase (n-C18:0), EC 2.7.7.41
   CTP + H+ + 1,2-dioctadecanoyl-sn-glycerol 3-phosphate → CDP-1,2-dioctadecanoylglycerol + Diphosphate  (cytosol)
   Genes: SMU60_RS07040 or I6L88_RS00795
   MetaNetX MNXR82154

29. Phosphatidylglycerol synthase (n-C18:0), EC 2.7.8.5
   CDP-1,2-dioctadecanoylglycerol + Glycerol 3-phosphate → CMP + H+ + Phosphatidylglycerophosphate (dioctadecanoyl, n-C18:0)  (cytosol)
   Genes: WP_002262451.1 or SMU60_RS08560
   MetaNetX MNXR69698

30. phosphatidylglycerol phosphate phosphatase (n-C18:0), EC 3.1.3.27
   H2O + Phosphatidylglycerophosphate (dioctadecanoyl, n-C18:0) → Phosphatidylglycerol (dioctadecanoyl, n-C18:0) + phosphate  (cytosol)
   Genes: SMU60_RS02335
   MetaNetX MNXR69686

31. Phosphatidylserine syntase (n-C18:0), EC 2.7.8.8
   CDP-1,2-dioctadecanoylglycerol + L-serine → CMP + H+ + phosphatidylserine (dioctadecanoyl, n-C18:0)  (cytosol)
   MetaNetX MNXR69817

32. Phosphatidylserine decarboxylase (n-C18:0), EC 4.1.1.65
   H+ + phosphatidylserine (dioctadecanoyl, n-C18:0) → CO2 + phosphatidylethanolamine (dioctadecanoyl, n-C18:0)  (cytosol)
   MetaNetX MNXR69806

33. Phosphatidate phosphatase (n-C18:0), EC 3.1.3.4
   H2O + 1,2-dioctadecanoyl-sn-glycerol 3-phosphate → 1,2-Diacyl-sn-glycerol (dioctadecanoyl, n-C18:0) + phosphate  (cytosol)
   MetaNetX MNXR94236

34. diacylglycerol kinase (n-C18:0), EC 2.7.1.107
   1,2-Diacyl-sn-glycerol (dioctadecanoyl, n-C18:0) + ATP → ADP + H+ + 1,2-dioctadecanoyl-sn-glycerol 3-phosphate  (cytosol)
   Genes: SMU60_RS05120 or I6L88_RS02015
   MetaNetX MNXR94183

35. palmitoyl-1-acylglycerol-3-phosphate O-acyltransferase, EC 2.3.1.51
   1-hexadecanoyl-sn-glycerol 3-phosphate + Palmitoyl-CoA (n-C16:0CoA) → CoA + 1,2-dihexadecanoyl-sn-glycerol 3-phosphate  (cytosol)
   Genes: WP_002265384.1 or SMU60_RS02565
   MetaNetX MNXR94332

36. CDP-diacylglycerol synthetase (n-C16:0), EC 2.7.7.41
   CTP + H+ + 1,2-dihexadecanoyl-sn-glycerol 3-phosphate → CDP-1,2-dihexadecanoylglycerol + Diphosphate  (cytosol)
   Genes: I6L88_RS00795 or SMU60_RS07040
   MetaNetX MNXR82153

37. Phosphatidylglycerol synthase (n-C16:0), EC 2.7.8.5
   CDP-1,2-dihexadecanoylglycerol + Glycerol 3-phosphate → CMP + H+ + Phosphatidylglycerophosphate (dihexadecanoyl, n-C16:0)  (cytosol)
   Genes: WP_002262451.1 or SMU60_RS08560
   MetaNetX MNXR69695

38. phosphatidylglycerol phosphate phosphatase (n-C16:0), EC 3.1.3.27
   H2O + Phosphatidylglycerophosphate (dihexadecanoyl, n-C16:0) → Phosphatidylglycerol (dihexadecanoyl, n-C16:0) + phosphate  (cytosol)
   Genes: SMU60_RS02335
   MetaNetX MNXR69683

39. isotetradecanoyl-1-acylglycerol-3-phosphate O-acyltransferase, EC 2.3.1.51
   1-isotetradecanoyl-sn-glycerol 3-phosphate (12-methyl-tridecanoyl, iso-C14) + fa1coa,Iso-C14:0 CoA Isotetradecanoyl-CoA → CoA + H+ + 1,2-diisotetradecanoyl-sn-glycerol 3-phosphate (12-methyl-tridecanoyl, iso-C14)  (cytosol)
   Genes: WP_002265384.1 or SMU60_RS02565
   MetaNetX MNXR28673

40. isotetradecanoyl-phosphatidate cytidylyltransferase, EC 2.7.7.41
   CTP + H+ + 1,2-diisotetradecanoyl-sn-glycerol 3-phosphate (12-methyl-tridecanoyl, iso-C14) → CDP-1,2-diisotetradecanoylglycerol (12-methyl-tridecanoyl, iso-C14) + Diphosphate  (cytosol)
   Genes: SMU60_RS07040 or I6L88_RS00795
   MetaNetX MNXR80503

41. isotetradecanoyl-CDPdiacylglycerolsn-glycerol-3-phosphate 3-phosphatidyltransferase, EC 2.7.8.5
   CDP-1,2-diisotetradecanoylglycerol (12-methyl-tridecanoyl, iso-C14) + Glycerol 3-phosphate → CMP + H+ + Phosphatidylglycerophosphate (12-methyltridecanoyl, iso-C14)  (cytosol)
   Genes: SMU60_RS08560 or WP_002262451.1
   MetaNetX MNXR28718

42. isotetradecanoyl-Phosphatidylglycerophosphate phosphohydrolase, EC 3.1.3.27
   H2O + Phosphatidylglycerophosphate (12-methyltridecanoyl, iso-C14) → Phosphatidylglycerol (12-methyltridecanoyl, iso-C14) + phosphate  (cytosol)
   Genes: SMU60_RS02335
   MetaNetX MNXR28724

43. isotetradecanoyl-glycerol-3-phosphate O-acyltransferase, EC 2.3.1.15
   Glycerol 3-phosphate + H+ + fa1coa,Iso-C14:0 CoA Isotetradecanoyl-CoA → 1-isotetradecanoyl-sn-glycerol 3-phosphate (12-methyl-tridecanoyl, iso-C14) + CoA  (cytosol)
   Genes: WP_002268210.1 or (SMU60_RS00820 and SMU60_RS08310)
   MetaNetX MNXR28664

44. isopentadecanoyl-1-acylglycerol-3-phosphate O-acyltransferase, EC 2.3.1.51
   1-isopentadecanoyl-sn-glycerol 3-phosphate (13-methyl-tetradecanoyl, iso-C15) + fa3coa,Iso-C15:0 CoA Isopentadecanoyl-CoA → CoA + H+ + 1,2-diisopentadecanoyl-sn-glycerol 3-phosphate (13-methyl-tetradecanoyl, iso-C15)  (cytosol)
   Genes: WP_002265384.1 or SMU60_RS02565
   MetaNetX MNXR28674

45. isopentadecanoyl-phosphatidate cytidylyltransferase, EC 2.7.7.41
   CTP + H+ + 1,2-diisopentadecanoyl-sn-glycerol 3-phosphate (13-methyl-tetradecanoyl, iso-C15) → CDP-1,2-diisopentadecanoylglycerol (13-methyl-tetradecanoyl, iso-C15) + Diphosphate  (cytosol)
   Genes: I6L88_RS00795 or SMU60_RS07040
   MetaNetX MNXR80504

46. isopentadecanoyl-CDPdiacylglycerolsn-glycerol-3-phosphate 3-phosphatidyltransferase, EC 2.7.8.5
   CDP-1,2-diisopentadecanoylglycerol (13-methyl-tetradecanoyl, iso-C15) + Glycerol 3-phosphate → CMP + H+ + Phosphatidylglycerophosphate (13-methyltetradecanoyl, iso-C15)  (cytosol)
   Genes: SMU60_RS08560 or WP_002262451.1
   MetaNetX MNXR28719

47. isopentadecanoyl-Phosphatidylglycerophosphate phosphohydrolase, EC 3.1.3.27
   H2O + Phosphatidylglycerophosphate (13-methyltetradecanoyl, iso-C15) → Phosphatidylglycerol (13-methyltetradecanoyl, iso-C15) + phosphate  (cytosol)
   Genes: SMU60_RS02335
   MetaNetX MNXR28725

48. isopentadecanoyl-glycerol-3-phosphate O-acyltransferase, EC 2.3.1.15
   Glycerol 3-phosphate + H+ + fa3coa,Iso-C15:0 CoA Isopentadecanoyl-CoA → 1-isopentadecanoyl-sn-glycerol 3-phosphate (13-methyl-tetradecanoyl, iso-C15) + CoA  (cytosol)
   Genes: WP_002268210.1 or (SMU60_RS08310 and SMU60_RS00820)
   MetaNetX MNXR28665

49. isoheptadecanoyl-1-acylglycerol-3-phosphate O-acyltransferase, EC 2.3.1.51
   1-isoheptadecanoyl-sn-glycerol 3-phosphate (15-methyl-hexadecanoyl, iso-C17) + fa11coa, Iso-C17:0 CoA Isoheptadecanoyl-CoA → CoA + 1,2-diisoheptadecanoyl-sn-glycerol 3-phosphate (15-methyl-hexadecanoyl, iso-C17)  (cytosol)
   Genes: SMU60_RS02565 or WP_002265384.1
   MetaNetX MNXR28672

50. isoheptadecanoyl-phosphatidate cytidylyltransferase, EC 2.7.7.41
   CTP + H+ + 1,2-diisoheptadecanoyl-sn-glycerol 3-phosphate (15-methyl-hexadecanoyl, iso-C17) → CDP-1,2-diisoheptadecanoylglycerol (15-methyl-hexadecanoyl, iso-C17) + Diphosphate  (cytosol)
   Genes: I6L88_RS00795 or SMU60_RS07040
   MetaNetX MNXR80501

51. isoheptadecanoyl-CDPdiacylglycerolsn-glycerol-3-phosphate 3-phosphatidyltransferase, EC 2.7.8.5
   CDP-1,2-diisoheptadecanoylglycerol (15-methyl-hexadecanoyl, iso-C17) + Glycerol 3-phosphate → CMP + H+ + Phosphatidylglycerophosphate (15-methyl-hexadecanoyl, iso-C17)  (cytosol)
   Genes: WP_002262451.1 or SMU60_RS08560
   MetaNetX MNXR28716

52. isoheptadecanoyl-Phosphatidylglycerophosphate phosphohydrolase, EC 3.1.3.27
   H2O + Phosphatidylglycerophosphate (15-methyl-hexadecanoyl, iso-C17) → Phosphatidylglycerol (15-methyl-hexadecanoyl, iso-C17) + phosphate  (cytosol)
   Genes: SMU60_RS02335
   MetaNetX MNXR28722

53. isoheptadecanoyl-CDPdiacylglycerol-serine O-phosphatidyltransferase, EC 2.7.8.8
   CDP-1,2-diisoheptadecanoylglycerol (15-methyl-hexadecanoyl, iso-C17) + L-serine → CMP + H+ + Phosphatidylserine (15-methyl-hexadecanoyl, iso-C17)  (cytosol)
   MetaNetX MNXR28683

54. isoheptadecanoyl-phosphatidylserine decarboxylase, EC 4.1.1.65
   H+ + Phosphatidylserine (15-methyl-hexadecanoyl, iso-C17) → CO2 + Phosphatidylethanolamine (15-methyl-hexadecanoyl, iso-C17)  (cytosol)
   MetaNetX MNXR28689

55. isoheptadecanoyl-phosphatidic acid phosphatase, EC 3.1.3.4
   H2O + 1,2-diisoheptadecanoyl-sn-glycerol 3-phosphate (15-methyl-hexadecanoyl, iso-C17) → 1,2-Diisoheptadecanoyl-sn-glycerol + phosphate  (cytosol)
   MetaNetX MNXR28695

56. isoheptadecanoyl-Diacylglycerol kinase, EC 2.7.1.107
   1,2-Diisoheptadecanoyl-sn-glycerol + ATP → ADP + H+ + 1,2-diisoheptadecanoyl-sn-glycerol 3-phosphate (15-methyl-hexadecanoyl, iso-C17)  (cytosol)
   Genes: SMU60_RS05120 or I6L88_RS02015
   MetaNetX MNXR28710

57. isoheptadecanoyl-glycerol-3-phosphate O-acyltransferase, EC 2.3.1.15
   Glycerol 3-phosphate + fa11coa, Iso-C17:0 CoA Isoheptadecanoyl-CoA → 1-isoheptadecanoyl-sn-glycerol 3-phosphate (15-methyl-hexadecanoyl, iso-C17) + CoA  (cytosol)
   Genes: WP_002268210.1 or (SMU60_RS00820 and SMU60_RS08310)
   MetaNetX MNXR28662

58. isohexadecanoyl-1-acylglycerol-3-phosphate O-acyltransferase, EC 2.3.1.51
   1-isohexadecanoyl-sn-glycerol 3-phosphate (14-methyl-pentadecanoyl, iso-C16) + fa6coa,Iso-C16:0 CoA Isohexadecanoyl-CoA → CoA + H+ + 1,2-diisohexadecanoyl-sn-glycerol 3-phosphate (14-methyl-pentadecanoyl, iso-C16)  (cytosol)
   Genes: SMU60_RS02565 or WP_002265384.1
   MetaNetX MNXR28676

59. isohexadecanoyl-phosphatidate cytidylyltransferase, EC 2.7.7.41
   CTP + H+ + 1,2-diisohexadecanoyl-sn-glycerol 3-phosphate (14-methyl-pentadecanoyl, iso-C16) → CDP-1,2-diisohexadecanoylglycerol (14-methyl-pentadecanoyl, iso-C16) + Diphosphate  (cytosol)
   Genes: I6L88_RS00795 or SMU60_RS07040
   MetaNetX MNXR80506

60. isohexadecanoyl-CDPdiacylglycerolsn-glycerol-3-phosphate 3-phosphatidyltransferase, EC 2.7.8.5
   CDP-1,2-diisohexadecanoylglycerol (14-methyl-pentadecanoyl, iso-C16) + Glycerol 3-phosphate → CMP + H+ + Phosphatidylglycerophosphate (14-methylpentadecanoyl, iso-C16)  (cytosol)
   Genes: WP_002262451.1 or SMU60_RS08560
   MetaNetX MNXR28721

61. isohexadecanoyl-Phosphatidylglycerophosphate phosphohydrolase, EC 3.1.3.27
   H2O + Phosphatidylglycerophosphate (14-methylpentadecanoyl, iso-C16) → Phosphatidylglycerol (14-methylpentadecanoyl, iso-C16) + phosphate  (cytosol)
   Genes: SMU60_RS02335
   MetaNetX MNXR28727

62. isohexadecanoyl-glycerol-3-phosphate O-acyltransferase, EC 2.3.1.15
   Glycerol 3-phosphate + H+ + fa6coa,Iso-C16:0 CoA Isohexadecanoyl-CoA → 1-isohexadecanoyl-sn-glycerol 3-phosphate (14-methyl-pentadecanoyl, iso-C16) + CoA  (cytosol)
   Genes: WP_002268210.1 or (SMU60_RS00820 and SMU60_RS08310)
   MetaNetX MNXR28667

63. anteisopentadecanoyl-1-acylglycerol-3-phosphate O-acyltransferase, EC 2.3.1.51
   1-anteisopentadecanoyl-sn-glycerol 3-phosphate (12-methyl-tetradecanoyl, anteiso-C15) + fa4coa,Anteiso-C15:0 CoA Anteisopentadecanoyl-CoA → CoA + H+ + 1,2-dianteisopentadecanoyl-sn-glycerol 3-phosphate (12-methyl-tetradecanoyl, anteiso-C15)  (cytosol)
   Genes: SMU60_RS02565 or WP_002265384.1
   MetaNetX MNXR28675

64. anteisopentadecanoyl-phosphatidate cytidylyltransferase, EC 2.7.7.41
   CTP + H+ + 1,2-dianteisopentadecanoyl-sn-glycerol 3-phosphate (12-methyl-tetradecanoyl, anteiso-C15) → CDP-1,2-dianteisopentadecanoylglycerol (12-methyl-tetradecanoyl, anteiso-C15) + Diphosphate  (cytosol)
   Genes: I6L88_RS00795 or SMU60_RS07040
   MetaNetX MNXR80505

65. anteisopentadecanoyl-CDPdiacylglycerolsn-glycerol-3-phosphate 3-phosphatidyltransferase, EC 2.7.8.5
   CDP-1,2-dianteisopentadecanoylglycerol (12-methyl-tetradecanoyl, anteiso-C15) + Glycerol 3-phosphate → CMP + H+ + Phosphatidylglycerophosphate (12-methyl-tetradecanoyl, anteiso-C15)  (cytosol)
   Genes: SMU60_RS08560 or WP_002262451.1
   MetaNetX MNXR28720

66. anteisopentadecanoyl-Phosphatidylglycerophosphate phosphohydrolase, EC 3.1.3.27
   H2O + Phosphatidylglycerophosphate (12-methyl-tetradecanoyl, anteiso-C15) → Phosphatidylglycerol (12-methyl-tetradecanoyl, anteiso-C15) + phosphate  (cytosol)
   Genes: SMU60_RS02335
   MetaNetX MNXR28726

67. anteisopentadecanoyl-glycerol-3-phosphate O-acyltransferase, EC 2.3.1.15
   fa4coa,Anteiso-C15:0 CoA Anteisopentadecanoyl-CoA + Glycerol 3-phosphate + H+ → 1-anteisopentadecanoyl-sn-glycerol 3-phosphate (12-methyl-tetradecanoyl, anteiso-C15) + CoA  (cytosol)
   Genes: WP_002268210.1 or (SMU60_RS08310 and SMU60_RS00820)
   MetaNetX MNXR28666

68. anteisoheptadecanoyl-1-acylglycerol-3-phosphate O-acyltransferase, EC 2.3.1.51
   1-anteisoheptadecanoyl-sn-glycerol 3-phosphate (14-methyl-hexadecanoyl, anteiso-C17) + fa12coa,Anteiso-C17:0 CoA Anteisoheptadecanoyl-CoA → CoA + 1,2-dianteisoheptadecanoyl-sn-glycerol 3-phosphate (14-methyl-hexadecanoyl, anteiso-C17)  (cytosol)
   Genes: WP_002265384.1 or SMU60_RS02565
   MetaNetX MNXR28671

69. anteisoheptadecanoyl-phosphatidate cytidylyltransferase, EC 2.7.7.41
   CTP + H+ + 1,2-dianteisoheptadecanoyl-sn-glycerol 3-phosphate (14-methyl-hexadecanoyl, anteiso-C17) → CDP-1,2-dianteisoheptadecanoylglycerol (14-methyl-hexadecanoyl, anteiso-C17) + Diphosphate  (cytosol)
   Genes: I6L88_RS00795 or SMU60_RS07040
   MetaNetX MNXR80502

70. anteisoheptadecanoyl-CDPdiacylglycerolsn-glycerol-3-phosphate 3-phosphatidyltransferase, EC 2.7.8.5
   CDP-1,2-dianteisoheptadecanoylglycerol (14-methyl-hexadecanoyl, anteiso-C17) + Glycerol 3-phosphate → CMP + H+ + Phosphatidylglycerophosphate (14-methyl-hexadecanoyl, anteiso-C17)  (cytosol)
   Genes: SMU60_RS08560 or WP_002262451.1
   MetaNetX MNXR28717

71. anteisoheptadecanoyl-Phosphatidylglycerophosphate phosphohydrolase, EC 3.1.3.27
   H2O + Phosphatidylglycerophosphate (14-methyl-hexadecanoyl, anteiso-C17) → Phosphatidylglycerol (14-methyl-hexadecanoyl, anteiso-C17) + phosphate  (cytosol)
   Genes: SMU60_RS02335
   MetaNetX MNXR28723

72. anteisoheptadecanoyl-CDPdiacylglycerol-serine O-phosphatidyltransferase, EC 2.7.8.8
   CDP-1,2-dianteisoheptadecanoylglycerol (14-methyl-hexadecanoyl, anteiso-C17) + L-serine → CMP + H+ + Phosphatidylserine (14-methyl-hexadecanoyl, anteiso-C17)  (cytosol)
   MetaNetX MNXR28684

73. anteisoheptadecanoyl-phosphatidylserine decarboxylase, EC 4.1.1.65
   H+ + Phosphatidylserine (14-methyl-hexadecanoyl, anteiso-C17) → CO2 + Phosphatidylethanolamine (14-methyl-hexadecanoyl, anteiso-C17)  (cytosol)
   MetaNetX MNXR28690

74. anteisoheptadecanoyl-phosphatidic acid phosphatase, EC 3.1.3.4
   H2O + 1,2-dianteisoheptadecanoyl-sn-glycerol 3-phosphate (14-methyl-hexadecanoyl, anteiso-C17) → 1,2-Dianteisoheptadecanoyl-sn-glycerol + phosphate  (cytosol)
   MetaNetX MNXR28696

75. anteisoheptadecanoyl-UDP-glucosyltransferase (monoglucosyl)
   1,2-Dianteisoheptadecanoyl-sn-glycerol + UDPglucose ⇌ H+ + Monoglucosyl-1,2 dianteisoheptadecanoylglycerol + UDP  (cytosol)
   MetaNetX MNXR80529

76. anteisoheptadecanoyl-UDP-glucosyltransferase (diglucosyl)
   Monoglucosyl-1,2 dianteisoheptadecanoylglycerol + UDPglucose ⇌ Diglucosyl-1,2 dianteisoheptadecanoylglycerol + H+ + UDP  (cytosol)
   MetaNetX MNXR80520

77. anteisoheptadecanoyl-Diacylglycerol kinase, EC 2.7.1.107
   1,2-Dianteisoheptadecanoyl-sn-glycerol + ATP → ADP + H+ + 1,2-dianteisoheptadecanoyl-sn-glycerol 3-phosphate (14-methyl-hexadecanoyl, anteiso-C17)  (cytosol)
   Genes: I6L88_RS02015 or SMU60_RS05120
   MetaNetX MNXR28711

78. anteisoheptadecanoyl-glycerol-3-phosphate O-acyltransferase, EC 2.3.1.15
   fa12coa,Anteiso-C17:0 CoA Anteisoheptadecanoyl-CoA + Glycerol 3-phosphate → 1-anteisoheptadecanoyl-sn-glycerol 3-phosphate (14-methyl-hexadecanoyl, anteiso-C17) + CoA  (cytosol)
   Genes: WP_002268210.1 or (SMU60_RS08310 and SMU60_RS00820)
   MetaNetX MNXR28663

79. apolipoprotein N acyl transferase, EC 2.3.1.-
   Acetyl-CoA + H2O + 2,3,4,5-Tetrahydrodipicolinate ⇌ N Acetyl L 2 amino 6 oxopimelate + CoA  (cytosol)
   Genes: WP_002282751.1 or SMU60_RS01025
   MetaNetX MNXR7835

80. diacylglycerol kinase (n-C12:0), EC 2.7.1.107
   1,2-Diacyl-sn-glycerol (didodecanoyl, n-C12:0) + ATP → ADP + H+ + 1,2-didodecanoyl-sn-glycerol 3-phosphate  (cytosol)
   Genes: I6L88_RS02015 or SMU60_RS05120
   MetaNetX MNXR94179

81. CDP-diacylglycerol synthetase (n-C12:0), EC 2.7.7.41
   CTP + H+ + 1,2-didodecanoyl-sn-glycerol 3-phosphate → CDP-1,2-didodecanoylglycerol + Diphosphate  (cytosol)
   Genes: SMU60_RS07040 or I6L88_RS00795
   MetaNetX MNXR68647

82. Phosphatidylglycerol synthase (n-C12:0), EC 2.7.8.5
   CDP-1,2-didodecanoylglycerol + Glycerol 3-phosphate → CMP + H+ + Phosphatidylglycerophosphate (didodecanoyl, n-C12:0)  (cytosol)
   Genes: WP_002262451.1 or SMU60_RS08560
   MetaNetX MNXR69692

83. phosphatidylglycerol phosphate phosphatase (n-C14:0), EC 3.1.3.27
   H2O + Phosphatidylglycerophosphate (didodecanoyl, n-C12:0) → Phosphatidylglycerol (didodecanoyl, n-C12:0) + phosphate  (cytosol)
   Genes: SMU60_RS02335
   MetaNetX MNXR69680

84. diacylglycerol kinase (n-C14:0), EC 2.7.1.107
   1,2-Diacyl-sn-glycerol (ditetradecanoyl, n-C14:0) + ATP → ADP + H+ + 1,2-ditetradecanoyl-sn-glycerol 3-phosphate  (cytosol)
   Genes: SMU60_RS05120 or I6L88_RS02015
   MetaNetX MNXR94180

85. diacylglycerol kinase (n-C14:1), EC 2.7.1.107
   1,2-Diacyl-sn-glycerol (ditetradec-7-enoyl, n-C14:1) + ATP → ADP + H+ + 1,2-ditetradec-7-enoyl-sn-glycerol 3-phosphate  (cytosol)
   Genes: I6L88_RS02015 or SMU60_RS05120
   MetaNetX MNXR94181

86. CDP-diacylglycerol synthetase (n-C14:1), EC 2.7.7.41
   CTP + H+ + 1,2-ditetradec-7-enoyl-sn-glycerol 3-phosphate → CDP-1,2-ditetradec-7-enoylglycerol + Diphosphate  (cytosol)
   Genes: I6L88_RS00795 or SMU60_RS07040
   MetaNetX MNXR68649

87. Phosphatidylglycerol synthase (n-C14:1), EC 2.7.8.5
   CDP-1,2-ditetradec-7-enoylglycerol + Glycerol 3-phosphate → CMP + H+ + Phosphatidylglycerophosphate (ditetradec-7-enoyl, n-C14:1)  (cytosol)
   Genes: WP_002262451.1 or SMU60_RS08560
   MetaNetX MNXR69694

88. phosphatidylglycerol phosphate phosphatase (n-C14:1), EC 3.1.3.27
   H2O + Phosphatidylglycerophosphate (ditetradec-7-enoyl, n-C14:1) → Phosphatidylglycerol (ditetradec-7-enoyl, n-C14:1) + phosphate  (cytosol)
   Genes: SMU60_RS02335
   MetaNetX MNXR94244

89. diacylglycerol kinase (n-C16:0), EC 2.7.1.107
   1,2-Diacyl-sn-glycerol (dihexadecanoyl, n-C16:0) + ATP → ADP + H+ + 1,2-dihexadecanoyl-sn-glycerol 3-phosphate  (cytosol)
   Genes: SMU60_RS05120 or I6L88_RS02015
   MetaNetX MNXR82117

90. diacylglycerol kinase (n-C16:1), EC 2.7.1.107
   1,2-Diacyl-sn-glycerol (dihexadec-9-enoyl, n-C16:1) + ATP → ADP + H+ + 1,2-dihexadec-9-enoyl-sn-glycerol 3-phosphate  (cytosol)
   Genes: SMU60_RS05120 or I6L88_RS02015
   MetaNetX MNXR94182

91. CDP-diacylglycerol synthetase (n-C16:1), EC 2.7.7.41
   CTP + H+ + 1,2-dihexadec-9-enoyl-sn-glycerol 3-phosphate → CDP-1,2-dihexadec-9-enoylglycerol + Diphosphate  (cytosol)
   Genes: SMU60_RS07040 or I6L88_RS00795
   MetaNetX MNXR68652

92. Phosphatidylglycerol synthase (n-C16:1), EC 2.7.8.5
   CDP-1,2-dihexadec-9-enoylglycerol + Glycerol 3-phosphate → CMP + H+ + Phosphatidylglycerophosphate (dihexadec-9-enoyl, n-C16:1)  (cytosol)
   Genes: WP_002262451.1 or SMU60_RS08560
   MetaNetX MNXR69697

93. phosphatidylglycerol phosphate phosphatase (n-C16:1), EC 3.1.3.27
   H2O + Phosphatidylglycerophosphate (dihexadec-9-enoyl, n-C16:1) → Phosphatidylglycerol (dihexadec-9-enoyl, n-C16:1) + phosphate  (cytosol)
   Genes: SMU60_RS02335
   MetaNetX MNXR69685

94. diacylglycerol kinase (n-C18:1), EC 2.7.1.107
   1,2-Diacyl-sn-glycerol (dioctadec-11-enoyl, n-C18:1) + ATP → ADP + H+ + 1,2-dioctadec-11-enoyl-sn-glycerol 3-phosphate  (cytosol)
   Genes: I6L88_RS02015 or SMU60_RS05120
   MetaNetX MNXR94184

95. CDP-diacylglycerol synthetase (n-C18:1), EC 2.7.7.41
   CTP + H+ + 1,2-dioctadec-11-enoyl-sn-glycerol 3-phosphate → CDP-1,2-dioctadec-11-enoylglycerol + Diphosphate  (cytosol)
   Genes: I6L88_RS00795 or SMU60_RS07040
   MetaNetX MNXR68654

96. Phosphatidylglycerol synthase (n-C18:1), EC 2.7.8.5
   CDP-1,2-dioctadec-11-enoylglycerol + Glycerol 3-phosphate → CMP + H+ + Phosphatidylglycerophosphate (dioctadec-11-enoyl, n-C18:1)  (cytosol)
   Genes: SMU60_RS08560 or WP_002262451.1
   MetaNetX MNXR69699

97. phosphatidylglycerol phosphate phosphatase (n-C18:1), EC 3.1.3.27
   H2O + Phosphatidylglycerophosphate (dioctadec-11-enoyl, n-C18:1) → Phosphatidylglycerol (dioctadec-11-enoyl, n-C18:1) + phosphate  (cytosol)
   Genes: SMU60_RS02335
   MetaNetX MNXR69687

98. Ethanolamine-Phosphate Cytidylyltransferase, EC 2.7.7.14
   (2-Aminoethyl)phosphonate + CTP + H+ → CMP-2-aminoethylphosphonate + Diphosphate  (cytosol)
   Genes: SMU60_RS06985

99. Glycerophosphodiester Phosphodiesterase (Glycerophosphocholine), EC 3.1.4.2, 3.1.4.46
   sn-Glycero-3-phosphocholine + H2O → Choline + Glycerol 3-phosphate + H+  (cytosol)
   Genes: SMU60_RS01360 or SMU60_RS02530 or I6L88_RS05545
   Rhea 16064; KEGG R01030; MetaNetX MNXR100410

100. Choline dehydrogenase (NADP)
   Choline + NADP+ ⇌ betaine aldehyde + H+ + NADPH  (cytosol)
   Genes: SMU60_RS03800 or SMU60_RS00755

101. Choline Kinase, EC 2.7.1.32
   ATP + Choline → ADP + choline phosphate(1-) + H+  (cytosol)
   Genes: WP_002265109.1 or SMU60_RS02410
   Rhea 12840; KEGG R01021; MetaNetX MNXR96702

102. glycerol-3-phosphate acyltransferase (C12:0), EC 2.3.1.15
   Dodecanoyl-ACP (n-C12:0ACP) + Glycerol 3-phosphate → 1-acyl-sn-glycerol 3-phosphate(2-) + acyl carrier protein  (cytosol)
   Genes: WP_002268210.1 or (SMU60_RS00820 and SMU60_RS08310)
   MetaNetX MNXR55513

103. 1-tetradecanoyl-sn-glycerol 3-phosphate O-acyltransferase (n-C12:0), EC 2.3.1.51
   1-acyl-sn-glycerol 3-phosphate(2-) + Dodecanoyl-ACP (n-C12:0ACP) → acyl carrier protein + 1,2-didodecanoyl-sn-glycerol 3-phosphate  (cytosol)
   Genes: WP_002265384.1 or SMU60_RS02565
   MetaNetX MNXR68311

104. glycerol-3-phosphate acyltransferase (C14:0), EC 2.3.1.15
   Glycerol 3-phosphate + Myristoyl-ACP (n-C14:0ACP) → 1-tetradecanoyl-sn-glycerol 3-phosphate + acyl carrier protein  (cytosol)
   Genes: WP_002268210.1 or (SMU60_RS00820 and SMU60_RS08310)
   MetaNetX MNXR69065

105. 1-tetradecanoyl-sn-glycerol 3-phosphate O-acyltransferase (n-C14:0), EC 2.3.1.51
   1-tetradecanoyl-sn-glycerol 3-phosphate + Myristoyl-ACP (n-C14:0ACP) → acyl carrier protein + 1,2-ditetradecanoyl-sn-glycerol 3-phosphate  (cytosol)
   Genes: WP_002265384.1 or SMU60_RS02565
   MetaNetX MNXR81582

106. glycerol-3-phosphate acyltransferase (C14:1), EC 2.3.1.15
   Glycerol 3-phosphate + cis-tetradec-7-enoyl-[acyl-carrier protein] (n-C14:1) → 1-tetradec-7-enoyl-sn-glycerol 3-phosphate + acyl carrier protein  (cytosol)
   Genes: WP_002268210.1 or (SMU60_RS08310 and SMU60_RS00820)
   MetaNetX MNXR69066

107. 1-tetradec-7-enoyl-sn-glycerol 3-phosphate O-acyltransferase (n-C14:1), EC 2.3.1.51
   1-tetradec-7-enoyl-sn-glycerol 3-phosphate + cis-tetradec-7-enoyl-[acyl-carrier protein] (n-C14:1) → acyl carrier protein + 1,2-ditetradec-7-enoyl-sn-glycerol 3-phosphate  (cytosol)
   Genes: WP_002265384.1 or SMU60_RS02565
   MetaNetX MNXR68313

108. glycerol-3-phosphate acyltransferase (C16:0), EC 2.3.1.15
   Glycerol 3-phosphate + Palmitoyl-ACP (n-C16:0ACP) → 1-hexadecanoyl-sn-glycerol 3-phosphate + acyl carrier protein  (cytosol)
   Genes: WP_002268210.1 or (SMU60_RS08310 and SMU60_RS00820)
   MetaNetX MNXR69067

109. 1-hexadecanoyl-sn-glycerol 3-phosphate O-acyltransferase (n-C16:0), EC 2.3.1.51
   1-hexadecanoyl-sn-glycerol 3-phosphate + Palmitoyl-ACP (n-C16:0ACP) → acyl carrier protein + 1,2-dihexadecanoyl-sn-glycerol 3-phosphate  (cytosol)
   Genes: SMU60_RS02565 or WP_002265384.1
   MetaNetX MNXR81583

110. glycerol-3-phosphate acyltransferase (C16:1), EC 2.3.1.15
   Glycerol 3-phosphate + cis-hexadec-9-enoyl-[acyl-carrier protein] (n-C16:1) → 1-hexadec-9-enoyl-sn-glycerol 3-phosphate + acyl carrier protein  (cytosol)
   Genes: WP_002268210.1 or (SMU60_RS00820 and SMU60_RS08310)
   MetaNetX MNXR82925

111. 1-hexadec-7-enoyl-sn-glycerol 3-phosphate O-acyltransferase (n-C16:1), EC 2.3.1.51
   1-hexadec-9-enoyl-sn-glycerol 3-phosphate + cis-hexadec-9-enoyl-[acyl-carrier protein] (n-C16:1) → acyl carrier protein + 1,2-dihexadec-9-enoyl-sn-glycerol 3-phosphate  (cytosol)
   Genes: WP_002265384.1 or SMU60_RS02565
   MetaNetX MNXR81585

112. glycerol-3-phosphate acyltransferase (C18:0), EC 2.3.1.15
   Glycerol 3-phosphate + Octadecanoyl-ACP (n-C18:0ACP) → 1-octadecanoyl-sn-glycerol 3-phosphate + acyl carrier protein  (cytosol)
   Genes: WP_002268210.1 or (SMU60_RS00820 and SMU60_RS08310)
   MetaNetX MNXR82926

113. 1-octadecanoyl-sn-glycerol 3-phosphate O-acyltransferase (n-C18:0), EC 2.3.1.51
   1-octadecanoyl-sn-glycerol 3-phosphate + Octadecanoyl-ACP (n-C18:0ACP) → acyl carrier protein + 1,2-dioctadecanoyl-sn-glycerol 3-phosphate  (cytosol)
   Genes: WP_002265384.1 or SMU60_RS02565
   MetaNetX MNXR81586

114. glycerol-3-phosphate acyltransferase (C18:1), EC 2.3.1.15
   Glycerol 3-phosphate + cis-octadec-11-enoyl-[acyl-carrier protein] (n-C18:1) → 1-octadec-11-enoyl-sn-glycerol 3-phosphate + acyl carrier protein  (cytosol)
   Genes: WP_002268210.1 or (SMU60_RS00820 and SMU60_RS08310)
   MetaNetX MNXR82928

115. 1-octadec-7-enoyl-sn-glycerol 3-phosphate O-acyltransferase (n-C18:1), EC 2.3.1.51
   1-octadec-11-enoyl-sn-glycerol 3-phosphate + cis-octadec-11-enoyl-[acyl-carrier protein] (n-C18:1) → acyl carrier protein + 1,2-dioctadec-11-enoyl-sn-glycerol 3-phosphate  (cytosol)
   Genes: WP_002265384.1 or SMU60_RS02565
   MetaNetX MNXR81588

116. glycerol-3-phosphate cytidylyltransferase, EC 2.7.7.39
   CTP + Glycerol 3-phosphate + H+ → CDPglycerol + Diphosphate  (cytosol)
   MetaNetX MNXR99874

117. Glycerol-3-Phosphate Dehydrogenase (NAD), EC 1.1.1.94
   Glycerol 3-phosphate + NAD+ ⇌ Dihydroxyacetone phosphate + H+ + NADH  (cytosol)
   Genes: SMU60_RS03295 or SMU60_RS03295
   MetaNetX MNXR2438

118. Acyl-CoA:glycerone-phosphate O-acyltransferase
   Acyl coenzyme A + Dihydroxyacetone phosphate ⇌ 1-acylglycerone 3-phosphate(2-) + CoA + H+  (cytosol)
   Genes: SMU60_RS05350 or WP_002265202.1

119. glycerol-3-phosphate dehydrogenase (NADP), EC 1.1.1.94
   Glycerol 3-phosphate + NADP+ → Dihydroxyacetone phosphate + H+ + NADPH  (cytosol)
   Genes: SMU60_RS03295 or SMU60_RS03295
   Rhea 11099; KEGG R00844; MetaNetX MNXR99877

120. Glycerophosphodiester phosphodiesterase (Glycerophosphoethanolamine), EC 3.1.4.46
   sn-Glycero-3-phosphoethanolamine + H2O → Ethanolamine + Glycerol 3-phosphate + H+  (cytosol)
   Genes: SMU60_RS01360 or SMU60_RS02530 or I6L88_RS05545
   MetaNetX MNXR2803

121. Glycerophosphodiester phosphodiesterase (Glycerophosphoglycerol), EC 3.1.4.46
   Glycerophosphoglycerol + H2O → Glycerol 3-phosphate + Glycerol + H+  (cytosol)
   Genes: SMU60_RS01360 or SMU60_RS02530 or I6L88_RS05545
   MetaNetX MNXR69183

122. anteisopentadecanoyl-Diacylglycerol kinase, EC 2.7.1.107
   1,2-Dianteisopentadecanoyl-sn-glycerol + ATP → ADP + H+ + 1,2-dianteisopentadecanoyl-sn-glycerol 3-phosphate (12-methyl-tetradecanoyl, anteiso-C15)  (cytosol)
   Genes: SMU60_RS05120 or I6L88_RS02015
   MetaNetX MNXR28714

123. isohexadecanoyl-Diacylglycerol kinase, EC 2.7.1.107
   1,2-Diisohexadecanoyl-sn-glycerol + ATP → ADP + H+ + 1,2-diisohexadecanoyl-sn-glycerol 3-phosphate (14-methyl-pentadecanoyl, iso-C16)  (cytosol)
   Genes: SMU60_RS05120 or I6L88_RS02015
   MetaNetX MNXR28715

124. isopentadecanoyl-Diacylglycerol kinase, EC 2.7.1.107
   1,2-Diisopentadecanoyl-sn-glycerol + ATP → ADP + H+ + 1,2-diisopentadecanoyl-sn-glycerol 3-phosphate (13-methyl-tetradecanoyl, iso-C15)  (cytosol)
   Genes: I6L88_RS02015 or SMU60_RS05120
   MetaNetX MNXR28713

125. isotetradecanoyl-Diacylglycerol kinase, EC 2.7.1.107
   1,2-Diisotetradecanoyl-sn-glycerol + ATP → ADP + H+ + 1,2-diisotetradecanoyl-sn-glycerol 3-phosphate (12-methyl-tridecanoyl, iso-C14)  (cytosol)
   Genes: I6L88_RS02015 or SMU60_RS05120
   MetaNetX MNXR28712

126. Lysolecithin 2,3-acylmutase
   2-Acyl-Sn-Glycero-3-Phosphocholine ⇌ lysophosphatidylcholine  (cytosol)
   Genes: SMU60_RS05515 or glmM

127. Phosphoethanolamine Cytidyltransferase, EC 2.7.7.14
   CTP + O-phosphonatoethanaminium(1-) + H+ → CDP-ethanolamine(1-) + Diphosphate  (cytosol)
   Genes: SMU60_RS06985
   Rhea 24595; KEGG R02038; MetaNetX MNXR102498

128. Alkyl Acylglycerol Phosphoethanolamine Transferase
   1-alkyl 2-acylglycerol + CDP-ethanolamine(1-) + H+ → 1-alkyl 2-acylglycerol 3-phosphoethanolamine + CMP + H2O  (cytosol)
   Genes: WP_002265282.1 or SMU60_RS03145

Subsystem: Glycerophospholipid metabolism